One subsystem of Sphingomonas_sp_MAG_01_testmultiplegenomes (TheMEMOLab/SalmonMicrobialGenomeAtlas_SMGA), a genome-scale metabolic model of an organism or community that the file does not name: 8 reactions and 10 genes.

reaction | equation | compartment | EC | gene rule | PMID
Carbamoyl-Phosphate Synthase (Glutamine-Hydrolysing) | 2 ATP + L-glutamine + H2O + Bicarbonate -> 2 ADP + Carbamoyl phosphate + L-glutamate + 2 H+ + phosphate | cytosol | 6.3.5.5 | Sphingomonas_sp._MAG_01__testmultiplegenomes.RAST.CDS.1983 and (Sphingomonas_sp._MAG_01__testmultiplegenomes.RAST.CDS.1985 or Sphingomonas_sp._MAG_01__testmultiplegenomes.RAST.CDS.348) | -
aspartate carbamoyltransferase | L-aspartate + Carbamoyl phosphate -> N-Carbamoyl-L-aspartate + H+ + phosphate | cytosol | 2.1.3.2 | Sphingomonas_sp._MAG_01__testmultiplegenomes.RAST.CDS.136 | -
Dihydroorotase | (S)-dihydroorotate + H2O <-> N-Carbamoyl-L-aspartate + H+ | cytosol | 3.5.2.3 | Sphingomonas_sp._MAG_01__testmultiplegenomes.RAST.CDS.2524 or Sphingomonas_sp._MAG_01__testmultiplegenomes.RAST.CDS.251 | -
CTP Synthase (Glutamine) | ATP + L-glutamine + H2O + UTP -> ADP + CTP + L-glutamate + 2 H+ + phosphate | cytosol | 6.3.4.2 | Sphingomonas_sp._MAG_01__testmultiplegenomes.RAST.CDS.1417 | -
dihydoorotic acid dehydrogenase (quinone8) | (S)-dihydroorotate + Ubiquinone-8 -> Orotate + Ubiquinol-8 | cytosol | - | Sphingomonas_sp._MAG_01__testmultiplegenomes.RAST.CDS.3753 | -
Orotidine-5-phosphate pyrophosphate phosphoribosyltransferase | Orotate + 5-Phospho-alpha-D-ribose 1-diphosphate -> Orotidine 5-phosphate + Diphosphate | cytosol | - | Sphingomonas_sp._MAG_01__testmultiplegenomes.RAST.CDS.1682 | -
Orotidine-5-Phosphate Decarboxylase | H+ + Orotidine 5-phosphate -> CO2 + UMP | cytosol | 4.1.1.23 | Sphingomonas_sp._MAG_01__testmultiplegenomes.RAST.CDS.1811 | -
dihydroorotic acid (menaquinone-8) | (S)-dihydroorotate + Menaquinone 8 -> Menaquinol 8 + Orotate | cytosol | - | Sphingomonas_sp._MAG_01__testmultiplegenomes.RAST.CDS.3753 | -

Subsystem: Pyrimidine synthesis